Organism: Homo sapiens

## Associated metabolites
PA(i-12:0/18:1(12Z)-O(9S,10R)); PA(i-12:0/18:1(9Z)-O(12,13)); PA(i-12:0/18:2(10E,12Z)+=O(9)); PA(i-12:0/18:2(9Z,11E)+=O(13)); PA(i-12:0/18:2(9Z,11Z)); PA(i-12:0/18:3(10,12,15)-OH(9)); PA(i-12:0/18:3(9,11,15)-OH(13)); PA(i-12:0/20:3(5Z,11Z,14Z)-O(8,9)); PA(i-12:0/20:3(5Z,8Z,11Z)-O(14R,15S)); PA(i-12:0/20:3(5Z,8Z,14Z)-O(11S,12R)); PA(i-12:0/20:3(6,8,11)-OH(5)); PA(i-12:0/20:3(8Z,11Z,14Z)-2OH(5,6)); PA(i-12:0/20:3(8Z,11Z,14Z)-O(5,6)); PA(i-12:0/20:4(5E,8Z,12Z,14Z)-OH(11R)); PA(i-12:0/20:4(5Z,7E,11Z,14Z)-OH(9)); PA(i-12:0/20:4(5Z,8Z,10E,14Z)-OH(12S)); PA(i-12:0/20:4(5Z,8Z,11Z,13E)+=O(15)); PA(i-12:0/20:4(5Z,8Z,11Z,13E)-OH(15S)); PA(i-12:0/20:4(5Z,8Z,11Z,14Z)-OH(16R)); PA(i-12:0/20:4(5Z,8Z,11Z,14Z)-OH(17)); PA(i-12:0/20:4(5Z,8Z,11Z,14Z)-OH(18R)); PA(i-12:0/20:4(5Z,8Z,11Z,14Z)-OH(19S)); PA(i-12:0/20:4(5Z,8Z,11Z,14Z)-OH(20)); PA(i-12:0/20:4(6E,8Z,11Z,13E)-2OH(5S,15S)); PA(i-12:0/20:4(6E,8Z,11Z,14Z)+=O(5)); PA(i-12:0/20:4(6E,8Z,11Z,14Z)-OH(5S)); PA(i-12:0/20:4(6Z,8E,10E,14Z)-2OH(5S,12R)); PA(i-12:0/20:4(7E,9E,11Z,13E)-3OH(5S,6R,15S)); PA(i-12:0/20:4(8Z,11Z,14Z,17Z)-2OH(5S,6R)); PA(i-12:0/20:5(5Z,8Z,10E,14Z,17Z)-OH(12)); PA(i-12:0/20:5(5Z,8Z,11Z,14Z,16E)-OH(18)); PA(i-12:0/20:5(5Z,8Z,11Z,14Z,16E)-OH(18R)); PA(i-12:0/20:5(6E,8Z,11Z,14Z,17Z)-OH(5)); PA(i-12:0/20:5(7Z,9Z,11E,13E,17Z)-3OH(5,6,15)); PA(i-12:0/22:5(4Z,7Z,10Z,13Z,19Z)-O(16,17)); PA(i-12:0/22:6(4Z,7Z,10Z,12E,16Z,19Z)-OH(14)); PA(i-12:0/22:6(4Z,7Z,10Z,13E,15E,19Z)-OH(17)); PA(i-12:0/22:6(4Z,7Z,11E,13Z,15E,19Z)-2OH(10S,17)); PA(i-12:0/22:6(4Z,8Z,10Z,13Z,16Z,19Z)-OH(7)); PA(i-12:0/22:6(5Z,7Z,10Z,13Z,16Z,19Z)-OH(4)); PA(i-12:0/22:6(5Z,8E,10Z,13Z,15E,19Z)-2OH(7S, 17S)); PA(i-12:0/5-iso PGF2VI); PA(i-12:0/6 keto-PGF1alpha); PA(i-12:0/a-13:0); PA(i-12:0/a-15:0); PA(i-12:0/a-17:0); PA(i-12:0/a-21:0); PA(i-12:0/a-25:0); PA(i-12:0/i-12:0); PA(i-12:0/i-13:0); PA(i-12:0/i-14:0); PA(i-12:0/i-15:0); PA(i-12:0/i-16:0); PA(i-12:0/i-17:0); PA(i-12:0/i-18:0); PA(i-12:0/i-19:0); PA(i-12:0/i-20:0); PA(i-12:0/i-21:0); PA(i-12:0/i-22:0); PA(i-12:0/i-24:0); PA(i-12:0/LTE4); PA(i-12:0/PGD1); PA(i-12:0/PGD2); PA(i-12:0/PGE1); PA(i-12:0/PGE2); PA(i-12:0/PGF1alpha); PA(i-12:0/PGF2alpha); PA(i-12:0/PGJ2); PA(i-12:0/TXB2); PA(i-13:0/18:1(12Z)-2OH(9,10)); PA(i-13:0/18:1(12Z)-O(9S,10R)); PA(i-13:0/18:1(9Z)-O(12,13)); PA(i-13:0/18:2(10E,12Z)+=O(9)); PA(i-13:0/18:2(9Z,11E)+=O(13)); PA(i-13:0/18:2(9Z,11Z)); PA(i-13:0/18:3(10,12,15)-OH(9)); PA(i-13:0/18:3(9,11,15)-OH(13)); PA(i-13:0/20:3(5Z,11Z,14Z)-O(8,9)); PA(i-13:0/20:3(5Z,8Z,11Z)-O(14R,15S)); PA(i-13:0/20:3(5Z,8Z,14Z)-O(11S,12R)); PA(i-13:0/20:3(6,8,11)-OH(5)); PA(i-13:0/20:3(8Z,11Z,14Z)-2OH(5,6)); PA(i-13:0/20:3(8Z,11Z,14Z)-O(5,6)); PA(i-13:0/20:4(5E,8Z,12Z,14Z)-OH(11R)); PA(i-13:0/20:4(5Z,7E,11Z,14Z)-OH(9)); PA(i-13:0/20:4(5Z,8Z,10E,14Z)-OH(12S)); PA(i-13:0/20:4(5Z,8Z,11Z,13E)+=O(15)); PA(i-13:0/20:4(5Z,8Z,11Z,13E)-OH(15S)); PA(i-13:0/20:4(5Z,8Z,11Z,14Z)-OH(16R)); PA(i-13:0/20:4(5Z,8Z,11Z,14Z)-OH(17)); PA(i-13:0/20:4(5Z,8Z,11Z,14Z)-OH(18R)); PA(i-13:0/20:4(5Z,8Z,11Z,14Z)-OH(19S)); PA(i-13:0/20:4(5Z,8Z,11Z,14Z)-OH(20)); PA(i-13:0/20:4(6E,8Z,11Z,13E)-2OH(5S,15S)); PA(i-13:0/20:4(6E,8Z,11Z,14Z)+=O(5)); PA(i-13:0/20:4(6E,8Z,11Z,14Z)-OH(5S)); PA(i-13:0/20:4(6Z,8E,10E,14Z)-2OH(5S,12R)); PA(i-13:0/20:4(7E,9E,11Z,13E)-3OH(5S,6R,15S)); PA(i-13:0/20:4(8Z,11Z,14Z,17Z)-2OH(5S,6R)); PA(i-13:0/20:5(7Z,9Z,11E,13E,17Z)-3OH(5,6,15)); PA(i-13:0/22:5(4Z,7Z,10Z,13Z,19Z)-O(16,17)); PA(i-13:0/22:6(4Z,7Z,10Z,12E,16Z,19Z)-OH(14)); PA(i-13:0/22:6(4Z,7Z,10Z,13E,15E,19Z)-OH(17)); PA(i-13:0/22:6(4Z,7Z,11E,13Z,15E,19Z)-2OH(10S,17)); PA(i-13:0/22:6(4Z,8Z,10Z,13Z,16Z,19Z)-OH(7)); PA(i-13:0/22:6(5Z,7Z,10Z,13Z,16Z,19Z)-OH(4)); PA(i-13:0/22:6(5Z,8E,10Z,13Z,15E,19Z)-2OH(7S, 17S)); PA(i-13:0/5-iso PGF2VI); PA(i-13:0/6 keto-PGF1alpha); PA(i-13:0/a-13:0); PA(i-13:0/a-15:0); PA(i-13:0/a-17:0); PA(i-13:0/a-21:0); PA(i-13:0/a-25:0); PA(i-13:0/i-12:0); PA(i-13:0/i-13:0); PA(i-13:0/i-14:0); PA(i-13:0/i-15:0); PA(i-13:0/i-16:0); PA(i-13:0/i-17:0); PA(i-13:0/i-18:0); PA(i-13:0/i-19:0); PA(i-13:0/i-20:0); PA(i-13:0/i-21:0); PA(i-13:0/i-22:0); PA(i-13:0/i-24:0); PA(i-13:0/LTE4); PA(i-13:0/PGD1); PA(i-13:0/PGD2); PA(i-13:0/PGE1); PA(i-13:0/PGE2); PA(i-13:0/PGF1alpha); PA(i-13:0/PGF2alpha); PA(i-13:0/PGJ2); PA(i-13:0/TXB2); PA(i-14:0/18:1(12Z)-2OH(9,10)); PA(i-14:0/18:1(12Z)-O(9S,10R)); PA(i-14:0/18:1(9Z)-O(12,13)); PA(i-14:0/18:2(10E,12Z)+=O(9)); PA(i-14:0/18:2(9Z,11E)+=O(13)); PA(i-14:0/18:3(10,12,15)-OH(9)); PA(i-14:0/18:3(9,11,15)-OH(13)); PA(i-14:0/20:3(5Z,11Z,14Z)-O(8,9)); PA(i-14:0/20:3(5Z,8Z,11Z)-O(14R,15S)); PA(i-14:0/20:3(5Z,8Z,14Z)-O(11S,12R)); PA(i-14:0/20:3(6,8,11)-OH(5)); PA(i-14:0/20:3(8Z,11Z,14Z)-2OH(5,6)); PA(i-14:0/20:3(8Z,11Z,14Z)-O(5,6)); PA(i-14:0/20:4(5E,8Z,12Z,14Z)-OH(11R)); PA(i-14:0/20:4(5Z,7E,11Z,14Z)-OH(9)); PA(i-14:0/20:4(5Z,8Z,10E,14Z)-OH(12S)); PA(i-14:0/20:4(5Z,8Z,11Z,13E)+=O(15)); PA(i-14:0/20:4(5Z,8Z,11Z,13E)-OH(15S)); PA(i-14:0/20:4(5Z,8Z,11Z,14Z)-OH(16R)); PA(i-14:0/20:4(5Z,8Z,11Z,14Z)-OH(17)); PA(i-14:0/20:4(5Z,8Z,11Z,14Z)-OH(18R)); PA(i-14:0/20:4(5Z,8Z,11Z,14Z)-OH(19S)); PA(i-14:0/20:4(5Z,8Z,11Z,14Z)-OH(20)); PA(i-14:0/20:4(6E,8Z,11Z,13E)-2OH(5S,15S)); PA(i-14:0/20:4(6E,8Z,11Z,14Z)+=O(5)); PA(i-14:0/20:4(6E,8Z,11Z,14Z)-OH(5S)); PA(i-14:0/20:4(6Z,8E,10E,14Z)-2OH(5S,12R)); PA(i-14:0/20:4(7E,9E,11Z,13E)-3OH(5S,6R,15S)); PA(i-14:0/20:4(8Z,11Z,14Z,17Z)-2OH(5S,6R)); PA(i-14:0/20:5(5Z,8Z,10E,14Z,17Z)-OH(12)); PA(i-14:0/20:5(5Z,8Z,11Z,14Z,16E)-OH(18)); PA(i-14:0/20:5(5Z,8Z,11Z,14Z,16E)-OH(18R)); PA(i-14:0/20:5(6E,8Z,11Z,14Z,17Z)-OH(5)); PA(i-14:0/20:5(7Z,9Z,11E,13E,17Z)-3OH(5,6,15)); PA(i-14:0/22:5(4Z,7Z,10Z,13Z,19Z)-O(16,17)); PA(i-14:0/22:6(4Z,7Z,10Z,12E,16Z,19Z)-OH(14)); PA(i-14:0/22:6(4Z,7Z,10Z,13E,15E,19Z)-OH(17)); PA(i-14:0/22:6(4Z,7Z,11E,13Z,15E,19Z)-2OH(10S,17)); PA(i-14:0/22:6(4Z,8Z,10Z,13Z,16Z,19Z)-OH(7)); PA(i-14:0/22:6(5Z,7Z,10Z,13Z,16Z,19Z)-OH(4)); PA(i-14:0/22:6(5Z,8E,10Z,13Z,15E,19Z)-2OH(7S, 17S)); PA(i-14:0/5-iso PGF2VI); PA(i-14:0/6 keto-PGF1alpha); PA(i-14:0/a-13:0); PA(i-14:0/a-15:0); PA(i-14:0/a-17:0); PA(i-14:0/i-12:0); PA(i-14:0/i-13:0); PA(i-14:0/i-14:0); PA(i-14:0/i-15:0); PA(i-14:0/i-16:0); PA(i-14:0/i-17:0); PA(i-14:0/LTE4); PA(i-14:0/PGD1); PA(i-14:0/PGD2); PA(i-14:0/PGE1); PA(i-14:0/PGE2); PA(i-14:0/PGF1alpha); PA(i-14:0/PGF2alpha); PA(i-14:0/PGJ2); PA(i-14:0/TXB2); PA(i-15:0/18:1(12Z)-2OH(9,10)); PA(i-15:0/18:1(12Z)-O(9S,10R)); PA(i-15:0/18:1(9Z)-O(12,13)); PA(i-15:0/18:2(10E,12Z)+=O(9)); PA(i-15:0/18:2(9Z,11E)+=O(13)); PA(i-15:0/18:3(10,12,15)-OH(9)); PA(i-15:0/18:3(9,11,15)-OH(13)); PA(i-15:0/20:3(5Z,11Z,14Z)-O(8,9)); PA(i-15:0/20:3(5Z,8Z,11Z)-O(14R,15S)); PA(i-15:0/20:3(5Z,8Z,14Z)-O(11S,12R)); PA(i-15:0/20:3(6,8,11)-OH(5)); PA(i-15:0/20:3(8Z,11Z,14Z)-2OH(5,6)); PA(i-15:0/20:3(8Z,11Z,14Z)-O(5,6)); PA(i-15:0/20:4(5E,8Z,12Z,14Z)-OH(11R)); PA(i-15:0/20:4(5Z,7E,11Z,14Z)-OH(9)); PA(i-15:0/20:4(5Z,8Z,10E,14Z)-OH(12S)); PA(i-15:0/20:4(5Z,8Z,11Z,13E)+=O(15)); PA(i-15:0/20:4(5Z,8Z,11Z,13E)-OH(15S)); PA(i-15:0/20:4(5Z,8Z,11Z,14Z)-OH(16R)); PA(i-15:0/20:4(5Z,8Z,11Z,14Z)-OH(17)); PA(i-15:0/20:4(5Z,8Z,11Z,14Z)-OH(18R)); PA(i-15:0/20:4(5Z,8Z,11Z,14Z)-OH(19S)); PA(i-15:0/20:4(5Z,8Z,11Z,14Z)-OH(20)); PA(i-15:0/20:4(6E,8Z,11Z,13E)-2OH(5S,15S)); PA(i-15:0/20:4(6E,8Z,11Z,14Z)+=O(5)); PA(i-15:0/20:4(6E,8Z,11Z,14Z)-OH(5S)); PA(i-15:0/20:4(6Z,8E,10E,14Z)-2OH(5S,12R)); PA(i-15:0/20:4(7E,9E,11Z,13E)-3OH(5S,6R,15S)); PA(i-15:0/20:4(8Z,11Z,14Z,17Z)-2OH(5S,6R)); PA(i-15:0/20:5(5Z,8Z,10E,14Z,17Z)-OH(12)); PA(i-15:0/20:5(5Z,8Z,11Z,14Z,16E)-OH(18)); PA(i-15:0/20:5(5Z,8Z,11Z,14Z,16E)-OH(18R)); PA(i-15:0/20:5(6E,8Z,11Z,14Z,17Z)-OH(5)); PA(i-15:0/20:5(7Z,9Z,11E,13E,17Z)-3OH(5,6,15)); PA(i-15:0/22:5(4Z,7Z,10Z,13Z,19Z)-O(16,17)); PA(i-15:0/22:6(4Z,7Z,10Z,12E,16Z,19Z)-OH(14)); PA(i-15:0/22:6(4Z,7Z,10Z,13E,15E,19Z)-OH(17)); PA(i-15:0/22:6(4Z,7Z,11E,13Z,15E,19Z)-2OH(10S,17)); PA(i-15:0/22:6(4Z,8Z,10Z,13Z,16Z,19Z)-OH(7)); PA(i-15:0/22:6(5Z,7Z,10Z,13Z,16Z,19Z)-OH(4)); PA(i-15:0/22:6(5Z,8E,10Z,13Z,15E,19Z)-2OH(7S, 17S)); PA(i-15:0/5-iso PGF2VI); PA(i-15:0/6 keto-PGF1alpha); PA(i-15:0/LTE4); PA(i-15:0/PGD1); PA(i-15:0/PGD2); PA(i-15:0/PGE1); PA(i-15:0/PGE2); PA(i-15:0/PGF1alpha); PA(i-15:0/PGF2alpha); PA(i-15:0/PGJ2); PA(i-15:0/TXB2); PA(i-16:0/18:1(12Z)-2OH(9,10)); PA(i-16:0/18:1(12Z)-O(9S,10R)); PA(i-16:0/18:1(9Z)-O(12,13)); PA(i-16:0/18:2(10E,12Z)+=O(9)); PA(i-16:0/18:2(9Z,11E)+=O(13)); PA(i-16:0/18:3(10,12,15)-OH(9)); PA(i-16:0/18:3(9,11,15)-OH(13)); PA(i-16:0/20:3(5Z,11Z,14Z)-O(8,9)); PA(i-16:0/20:3(5Z,8Z,11Z)-O(14R,15S)); PA(i-16:0/20:3(5Z,8Z,14Z)-O(11S,12R)); PA(i-16:0/20:3(6,8,11)-OH(5)); PA(i-16:0/20:3(8Z,11Z,14Z)-2OH(5,6)); PA(i-16:0/20:3(8Z,11Z,14Z)-O(5,6)); PA(i-16:0/20:4(5E,8Z,12Z,14Z)-OH(11R)); PA(i-16:0/20:4(5Z,7E,11Z,14Z)-OH(9)); PA(i-16:0/20:4(5Z,8Z,10E,14Z)-OH(12S)); PA(i-16:0/20:4(5Z,8Z,11Z,13E)+=O(15)); PA(i-16:0/20:4(5Z,8Z,11Z,13E)-OH(15S)); PA(i-16:0/20:4(5Z,8Z,11Z,14Z)-OH(16R)); PA(i-16:0/20:4(5Z,8Z,11Z,14Z)-OH(17)); PA(i-16:0/20:4(5Z,8Z,11Z,14Z)-OH(18R)); PA(i-16:0/20:4(5Z,8Z,11Z,14Z)-OH(19S)); PA(i-16:0/20:4(5Z,8Z,11Z,14Z)-OH(20)); PA(i-16:0/20:4(6E,8Z,11Z,13E)-2OH(5S,15S)); PA(i-16:0/20:4(6E,8Z,11Z,14Z)+=O(5)); PA(i-16:0/20:4(6E,8Z,11Z,14Z)-OH(5S)); PA(i-16:0/20:4(6Z,8E,10E,14Z)-2OH(5S,12R)); PA(i-16:0/20:4(7E,9E,11Z,13E)-3OH(5S,6R,15S)); PA(i-16:0/20:4(8Z,11Z,14Z,17Z)-2OH(5S,6R)); PA(i-16:0/20:5(5Z,8Z,10E,14Z,17Z)-OH(12)); PA(i-16:0/20:5(5Z,8Z,11Z,14Z,16E)-OH(18)); PA(i-16:0/20:5(5Z,8Z,11Z,14Z,16E)-OH(18R)); PA(i-16:0/20:5(6E,8Z,11Z,14Z,17Z)-OH(5)); PA(i-16:0/20:5(7Z,9Z,11E,13E,17Z)-3OH(5,6,15)); PA(i-16:0/22:5(4Z,7Z,10Z,13Z,19Z)-O(16,17)); PA(i-16:0/22:6(4Z,7Z,10Z,12E,16Z,19Z)-OH(14)); PA(i-16:0/22:6(4Z,7Z,10Z,13E,15E,19Z)-OH(17)); PA(i-16:0/22:6(4Z,7Z,11E,13Z,15E,19Z)-2OH(10S,17)); PA(i-16:0/22:6(4Z,8Z,10Z,13Z,16Z,19Z)-OH(7)); PA(i-16:0/22:6(5Z,7Z,10Z,13Z,16Z,19Z)-OH(4)); PA(i-16:0/22:6(5Z,8E,10Z,13Z,15E,19Z)-2OH(7S, 17S)); PA(i-16:0/5-iso PGF2VI); PA(i-16:0/6 keto-PGF1alpha); PA(i-16:0/LTE4); PA(i-16:0/PGD1); PA(i-16:0/PGD2); PA(i-16:0/PGE1); PA(i-16:0/PGE2); PA(i-16:0/PGF1alpha); PA(i-16:0/PGF2alpha); PA(i-16:0/PGJ2); PA(i-16:0/TXB2); PA(i-17:0/18:1(12Z)-2OH(9,10)); PA(i-17:0/18:1(12Z)-O(9S,10R)); PA(i-17:0/18:1(9Z)-O(12,13)); PA(i-17:0/18:2(10E,12Z)+=O(9)); PA(i-17:0/18:2(9Z,11E)+=O(13)); PA(i-17:0/18:3(10,12,15)-OH(9)); PA(i-17:0/18:3(9,11,15)-OH(13)); PA(i-17:0/20:3(5Z,11Z,14Z)-O(8,9)); PA(i-17:0/20:3(5Z,8Z,11Z)-O(14R,15S)); PA(i-17:0/20:3(5Z,8Z,14Z)-O(11S,12R)); PA(i-17:0/20:3(6,8,11)-OH(5)); PA(i-17:0/20:3(8Z,11Z,14Z)-2OH(5,6)); PA(i-17:0/20:3(8Z,11Z,14Z)-O(5,6)); PA(i-17:0/20:4(5E,8Z,12Z,14Z)-OH(11R)); PA(i-17:0/20:4(5Z,7E,11Z,14Z)-OH(9)); PA(i-17:0/20:4(5Z,8Z,10E,14Z)-OH(12S)); PA(i-17:0/20:4(5Z,8Z,11Z,13E)+=O(15)); PA(i-17:0/20:4(5Z,8Z,11Z,13E)-OH(15S)); PA(i-17:0/20:4(5Z,8Z,11Z,14Z)-OH(16R)); PA(i-17:0/20:4(5Z,8Z,11Z,14Z)-OH(17)); PA(i-17:0/20:4(5Z,8Z,11Z,14Z)-OH(18R)); PA(i-17:0/20:4(5Z,8Z,11Z,14Z)-OH(19S)); PA(i-17:0/20:4(5Z,8Z,11Z,14Z)-OH(20)); PA(i-17:0/20:4(6E,8Z,11Z,13E)-2OH(5S,15S)); PA(i-17:0/20:4(6E,8Z,11Z,14Z)+=O(5)); PA(i-17:0/20:4(6E,8Z,11Z,14Z)-OH(5S)); PA(i-17:0/20:4(6Z,8E,10E,14Z)-2OH(5S,12R)); PA(i-17:0/20:4(7E,9E,11Z,13E)-3OH(5S,6R,15S)); PA(i-17:0/20:4(8Z,11Z,14Z,17Z)-2OH(5S,6R)); PA(i-17:0/20:5(5Z,8Z,10E,14Z,17Z)-OH(12)); PA(i-17:0/20:5(5Z,8Z,11Z,14Z,16E)-OH(18)); PA(i-17:0/20:5(5Z,8Z,11Z,14Z,16E)-OH(18R)); PA(i-17:0/20:5(6E,8Z,11Z,14Z,17Z)-OH(5)); PA(i-17:0/20:5(7Z,9Z,11E,13E,17Z)-3OH(5,6,15)); PA(i-17:0/22:5(4Z,7Z,10Z,13Z,19Z)-O(16,17)); PA(i-17:0/22:6(4Z,7Z,10Z,12E,16Z,19Z)-OH(14)); PA(i-17:0/22:6(4Z,7Z,10Z,13E,15E,19Z)-OH(17)); PA(i-17:0/22:6(4Z,7Z,11E,13Z,15E,19Z)-2OH(10S,17)); PA(i-17:0/22:6(5Z,7Z,10Z,13Z,16Z,19Z)-OH(4)); PA(i-17:0/22:6(5Z,8E,10Z,13Z,15E,19Z)-2OH(7S, 17S)); PA(i-17:0/5-iso PGF2VI); PA(i-17:0/6 keto-PGF1alpha); PA(i-17:0/LTE4); PA(i-17:0/PGD1); PA(i-17:0/PGD2); PA(i-17:0/PGE1); PA(i-17:0/PGE2); PA(i-17:0/PGF1alpha); PA(i-17:0/PGF2alpha); PA(i-17:0/PGJ2); PA(i-17:0/TXB2); PA(i-18:0/18:1(12Z)-2OH(9,10)); PA(i-18:0/18:1(12Z)-O(9S,10R)); PA(i-18:0/18:1(9Z)-O(12,13)); PA(i-18:0/18:2(10E,12Z)+=O(9)); PA(i-18:0/18:2(9Z,11E)+=O(13)); PA(i-18:0/18:3(10,12,15)-OH(9)); PA(i-18:0/18:3(9,11,15)-OH(13)); PA(i-18:0/20:3(5Z,11Z,14Z)-O(8,9)); PA(i-18:0/20:3(5Z,8Z,11Z)-O(14R,15S)); PA(i-18:0/20:3(5Z,8Z,14Z)-O(11S,12R)); PA(i-18:0/20:3(6,8,11)-OH(5)); PA(i-18:0/20:3(8Z,11Z,14Z)-2OH(5,6)); PA(i-18:0/20:3(8Z,11Z,14Z)-O(5,6)); PA(i-18:0/20:4(5E,8Z,12Z,14Z)-OH(11R)); PA(i-18:0/20:4(5Z,7E,11Z,14Z)-OH(9)); PA(i-18:0/20:4(5Z,8Z,10E,14Z)-OH(12S)); PA(i-18:0/20:4(5Z,8Z,11Z,13E)+=O(15)); PA(i-18:0/20:4(5Z,8Z,11Z,13E)-OH(15S)); PA(i-18:0/20:4(5Z,8Z,11Z,14Z)-OH(16R)); PA(i-18:0/20:4(5Z,8Z,11Z,14Z)-OH(17)); PA(i-18:0/20:4(5Z,8Z,11Z,14Z)-OH(18R)); PA(i-18:0/20:4(5Z,8Z,11Z,14Z)-OH(19S)); PA(i-18:0/20:4(5Z,8Z,11Z,14Z)-OH(20)); PA(i-18:0/20:4(6E,8Z,11Z,13E)-2OH(5S,15S)); PA(i-18:0/20:4(6E,8Z,11Z,14Z)+=O(5)); PA(i-18:0/20:4(6E,8Z,11Z,14Z)-OH(5S)); PA(i-18:0/20:4(6Z,8E,10E,14Z)-2OH(5S,12R)); PA(i-18:0/20:4(7E,9E,11Z,13E)-3OH(5S,6R,15S)); PA(i-18:0/20:4(8Z,11Z,14Z,17Z)-2OH(5S,6R)); PA(i-18:0/20:5(5Z,8Z,10E,14Z,17Z)-OH(12)); PA(i-18:0/20:5(5Z,8Z,11Z,14Z,16E)-OH(18)); PA(i-18:0/20:5(5Z,8Z,11Z,14Z,16E)-OH(18R)); PA(i-18:0/20:5(6E,8Z,11Z,14Z,17Z)-OH(5)); PA(i-18:0/20:5(7Z,9Z,11E,13E,17Z)-3OH(5,6,15)); PA(i-18:0/22:5(4Z,7Z,10Z,13Z,19Z)-O(16,17)); PA(i-18:0/22:6(4Z,7Z,10Z,12E,16Z,19Z)-OH(14)); PA(i-18:0/22:6(4Z,7Z,10Z,13E,15E,19Z)-OH(17)); PA(i-18:0/22:6(4Z,7Z,11E,13Z,15E,19Z)-2OH(10S,17)); PA(i-18:0/22:6(4Z,8Z,10Z,13Z,16Z,19Z)-OH(7)); PA(i-18:0/22:6(5Z,7Z,10Z,13Z,16Z,19Z)-OH(4)); PA(i-18:0/22:6(5Z,8E,10Z,13Z,15E,19Z)-2OH(7S, 17S)); PA(i-18:0/5-iso PGF2VI); PA(i-18:0/6 keto-PGF1alpha); PA(i-18:0/LTE4); PA(i-18:0/PGD1); PA(i-18:0/PGD2); PA(i-18:0/PGE1); PA(i-18:0/PGE2); PA(i-18:0/PGF1alpha); PA(i-18:0/PGF2alpha); PA(i-18:0/PGJ2); PA(i-18:0/TXB2); PA(i-19:0/18:1(12Z)-2OH(9,10)); PA(i-19:0/18:1(12Z)-O(9S,10R)); PA(i-19:0/18:1(9Z)-O(12,13)); PA(i-19:0/18:2(10E,12Z)+=O(9)); PA(i-19:0/18:2(9Z,11E)+=O(13)); PA(i-19:0/18:3(10,12,15)-OH(9)); PA(i-19:0/18:3(9,11,15)-OH(13)); PA(i-19:0/20:0); PA(i-19:0/20:3(5Z,11Z,14Z)-O(8,9)); PA(i-19:0/20:3(5Z,8Z,11Z)-O(14R,15S)); PA(i-19:0/20:3(5Z,8Z,14Z)-O(11S,12R)); PA(i-19:0/20:3(6,8,11)-OH(5)); PA(i-19:0/20:3(8Z,11Z,14Z)-2OH(5,6)); PA(i-19:0/20:3(8Z,11Z,14Z)-O(5,6)); PA(i-19:0/20:4(5E,8Z,12Z,14Z)-OH(11R)); PA(i-19:0/20:4(5Z,7E,11Z,14Z)-OH(9)); PA(i-19:0/20:4(5Z,8Z,10E,14Z)-OH(12S)); PA(i-19:0/20:4(5Z,8Z,11Z,13E)+=O(15)); PA(i-19:0/20:4(5Z,8Z,11Z,13E)-OH(15S)); PA(i-19:0/20:4(5Z,8Z,11Z,14Z)-OH(16R)); PA(i-19:0/20:4(5Z,8Z,11Z,14Z)-OH(17)); PA(i-19:0/20:4(5Z,8Z,11Z,14Z)-OH(18R)); PA(i-19:0/20:4(5Z,8Z,11Z,14Z)-OH(19S)); PA(i-19:0/20:4(5Z,8Z,11Z,14Z)-OH(20)); PA(i-19:0/20:4(6E,8Z,11Z,13E)-2OH(5S,15S)); PA(i-19:0/20:4(6E,8Z,11Z,14Z)+=O(5)); PA(i-19:0/20:4(6E,8Z,11Z,14Z)-OH(5S)); PA(i-19:0/20:4(6Z,8E,10E,14Z)-2OH(5S,12R)); PA(i-19:0/20:4(7E,9E,11Z,13E)-3OH(5S,6R,15S)); PA(i-19:0/20:4(8Z,11Z,14Z,17Z)-2OH(5S,6R)); PA(i-19:0/20:5(5Z,8Z,10E,14Z,17Z)-OH(12)); PA(i-19:0/20:5(5Z,8Z,11Z,14Z,16E)-OH(18)); PA(i-19:0/20:5(5Z,8Z,11Z,14Z,16E)-OH(18R)); PA(i-19:0/20:5(6E,8Z,11Z,14Z,17Z)-OH(5)); PA(i-19:0/20:5(7Z,9Z,11E,13E,17Z)-3OH(5,6,15)); PA(i-19:0/21:0); PA(i-19:0/22:0); PA(i-19:0/22:5(4Z,7Z,10Z,13Z,19Z)-O(16,17)); PA(i-19:0/22:6(4Z,7Z,10Z,12E,16Z,19Z)-OH(14)); PA(i-19:0/22:6(4Z,7Z,10Z,13E,15E,19Z)-OH(17)); PA(i-19:0/22:6(4Z,7Z,11E,13Z,15E,19Z)-2OH(10S,17)); PA(i-19:0/22:6(4Z,8Z,10Z,13Z,16Z,19Z)-OH(7)); PA(i-19:0/22:6(5Z,7Z,10Z,13Z,16Z,19Z)-OH(4)); PA(i-19:0/22:6(5Z,8E,10Z,13Z,15E,19Z)-2OH(7S, 17S)); PA(i-19:0/5-iso PGF2VI); PA(i-19:0/6 keto-PGF1alpha); PA(i-19:0/a-21:0); PA(i-19:0/a-25:0); PA(i-19:0/i-19:0); PA(i-19:0/i-20:0); PA(i-19:0/i-21:0); PA(i-19:0/i-22:0); PA(i-19:0/i-24:0); PA(i-19:0/LTE4); PA(i-19:0/PGD1); PA(i-19:0/PGD2); PA(i-19:0/PGE1); PA(i-19:0/PGE2); PA(i-19:0/PGF1alpha); PA(i-19:0/PGF2alpha); PA(i-19:0/PGJ2); PA(i-19:0/TXB2); PA(i-20:0/10:0); PA(i-20:0/12:0); PA(i-20:0/13:0); PA(i-20:0/14:0); PA(i-20:0/15:0); PA(i-20:0/16:0); PA(i-20:0/17:0); PA(i-20:0/18:0); PA(i-20:0/18:1(12Z)-2OH(9,10)); PA(i-20:0/18:1(12Z)-O(9S,10R)); PA(i-20:0/18:1(9Z)-O(12,13)); PA(i-20:0/18:2(10E,12Z)+=O(9)); PA(i-20:0/18:2(9Z,11E)+=O(13)); PA(i-20:0/18:3(10,12,15)-OH(9)); PA(i-20:0/18:3(9,11,15)-OH(13)); PA(i-20:0/19:0); PA(i-20:0/20:0); PA(i-20:0/20:3(5Z,11Z,14Z)-O(8,9)); PA(i-20:0/20:3(5Z,8Z,11Z)-O(14R,15S)); PA(i-20:0/20:3(5Z,8Z,14Z)-O(11S,12R)); PA(i-20:0/20:3(6,8,11)-OH(5)); PA(i-20:0/20:3(8Z,11Z,14Z)-2OH(5,6)); PA(i-20:0/20:3(8Z,11Z,14Z)-O(5,6)); PA(i-20:0/20:4(5E,8Z,12Z,14Z)-OH(11R)); PA(i-20:0/20:4(5Z,7E,11Z,14Z)-OH(9)); PA(i-20:0/20:4(5Z,8Z,10E,14Z)-OH(12S)); PA(i-20:0/20:4(5Z,8Z,11Z,13E)+=O(15)); PA(i-20:0/20:4(5Z,8Z,11Z,13E)-OH(15S)); PA(i-20:0/20:4(5Z,8Z,11Z,14Z)-OH(16R)); PA(i-20:0/20:4(5Z,8Z,11Z,14Z)-OH(17)); PA(i-20:0/20:4(5Z,8Z,11Z,14Z)-OH(18R)); PA(i-20:0/20:4(5Z,8Z,11Z,14Z)-OH(19S)); PA(i-20:0/20:4(5Z,8Z,11Z,14Z)-OH(20)); PA(i-20:0/20:4(6E,8Z,11Z,13E)-2OH(5S,15S)); PA(i-20:0/20:4(6E,8Z,11Z,14Z)+=O(5)); PA(i-20:0/20:4(6E,8Z,11Z,14Z)-OH(5S)); PA(i-20:0/20:4(6Z,8E,10E,14Z)-2OH(5S,12R)); PA(i-20:0/20:4(7E,9E,11Z,13E)-3OH(5S,6R,15S)); PA(i-20:0/20:4(8Z,11Z,14Z,17Z)-2OH(5S,6R)); PA(i-20:0/20:5(5Z,8Z,10E,14Z,17Z)-OH(12)); PA(i-20:0/20:5(5Z,8Z,11Z,14Z,16E)-OH(18)); PA(i-20:0/20:5(5Z,8Z,11Z,14Z,16E)-OH(18R)); PA(i-20:0/20:5(6E,8Z,11Z,14Z,17Z)-OH(5)); PA(i-20:0/20:5(7Z,9Z,11E,13E,17Z)-3OH(5,6,15)); PA(i-20:0/21:0); PA(i-20:0/22:0); PA(i-20:0/22:5(4Z,7Z,10Z,13Z,19Z)-O(16,17)); PA(i-20:0/22:6(4Z,7Z,10Z,12E,16Z,19Z)-OH(14)); PA(i-20:0/22:6(4Z,7Z,10Z,13E,15E,19Z)-OH(17)); PA(i-20:0/22:6(4Z,7Z,11E,13Z,15E,19Z)-2OH(10S,17)); PA(i-20:0/22:6(4Z,8Z,10Z,13Z,16Z,19Z)-OH(7)); PA(i-20:0/22:6(5Z,7Z,10Z,13Z,16Z,19Z)-OH(4)); PA(i-20:0/22:6(5Z,8E,10Z,13Z,15E,19Z)-2OH(7S, 17S)); PA(i-20:0/5-iso PGF2VI); PA(i-20:0/6 keto-PGF1alpha); PA(i-20:0/8:0); PA(i-20:0/a-13:0); PA(i-20:0/a-15:0); PA(i-20:0/a-17:0); PA(i-20:0/a-21:0); PA(i-20:0/a-25:0); PA(i-20:0/i-12:0); PA(i-20:0/i-13:0); PA(i-20:0/i-14:0); PA(i-20:0/i-15:0); PA(i-20:0/i-16:0); PA(i-20:0/i-17:0); PA(i-20:0/i-18:0); PA(i-20:0/i-19:0); PA(i-20:0/i-20:0); PA(i-20:0/i-21:0); PA(i-20:0/i-22:0); PA(i-20:0/i-24:0); PA(i-20:0/LTE4); PA(i-20:0/PGD1); PA(i-20:0/PGD2); PA(i-20:0/PGE1); PA(i-20:0/PGE2); PA(i-20:0/PGF1alpha); PA(i-20:0/PGF2alpha); PA(i-20:0/PGJ2); PA(i-20:0/TXB2); PA(i-21:0/10:0); PA(i-21:0/12:0); PA(i-21:0/13:0); PA(i-21:0/14:0); PA(i-21:0/15:0); PA(i-21:0/16:0); PA(i-21:0/17:0); PA(i-21:0/18:0); PA(i-21:0/18:1(12Z)-2OH(9,10)); PA(i-21:0/18:1(12Z)-O(9S,10R)); PA(i-21:0/18:1(9Z)-O(12,13)); PA(i-21:0/18:2(10E,12Z)+=O(9)); PA(i-21:0/18:2(9Z,11E)+=O(13)); PA(i-21:0/18:3(10,12,15)-OH(9)); PA(i-21:0/18:3(9,11,15)-OH(13)); PA(i-21:0/19:0); PA(i-21:0/20:0); PA(i-21:0/20:3(5Z,11Z,14Z)-O(8,9)); PA(i-21:0/20:3(5Z,8Z,11Z)-O(14R,15S)); PA(i-21:0/20:3(5Z,8Z,14Z)-O(11S,12R)); PA(i-21:0/20:3(6,8,11)-OH(5)); PA(i-21:0/20:3(8Z,11Z,14Z)-2OH(5,6)); PA(i-21:0/20:3(8Z,11Z,14Z)-O(5,6)); PA(i-21:0/20:4(5E,8Z,12Z,14Z)-OH(11R)); PA(i-21:0/20:4(5Z,7E,11Z,14Z)-OH(9)); PA(i-21:0/20:4(5Z,8Z,10E,14Z)-OH(12S)); PA(i-21:0/20:4(5Z,8Z,11Z,13E)+=O(15)); PA(i-21:0/20:4(5Z,8Z,11Z,13E)-OH(15S)); PA(i-21:0/20:4(5Z,8Z,11Z,14Z)-OH(16R)); PA(i-21:0/20:4(5Z,8Z,11Z,14Z)-OH(17)); PA(i-21:0/20:4(5Z,8Z,11Z,14Z)-OH(18R)); PA(i-21:0/20:4(5Z,8Z,11Z,14Z)-OH(19S)); PA(i-21:0/20:4(5Z,8Z,11Z,14Z)-OH(20)); PA(i-21:0/20:4(6E,8Z,11Z,13E)-2OH(5S,15S)); PA(i-21:0/20:4(6E,8Z,11Z,14Z)+=O(5)); PA(i-21:0/20:4(6E,8Z,11Z,14Z)-OH(5S)); PA(i-21:0/20:4(6Z,8E,10E,14Z)-2OH(5S,12R)); PA(i-21:0/20:4(7E,9E,11Z,13E)-3OH(5S,6R,15S)); PA(i-21:0/20:4(8Z,11Z,14Z,17Z)-2OH(5S,6R)); PA(i-21:0/20:5(5Z,8Z,10E,14Z,17Z)-OH(12)); PA(i-21:0/20:5(5Z,8Z,11Z,14Z,16E)-OH(18)); PA(i-21:0/20:5(5Z,8Z,11Z,14Z,16E)-OH(18R)); PA(i-21:0/20:5(6E,8Z,11Z,14Z,17Z)-OH(5)); PA(i-21:0/20:5(7Z,9Z,11E,13E,17Z)-3OH(5,6,15)); PA(i-21:0/21:0); PA(i-21:0/22:0); PA(i-21:0/22:5(4Z,7Z,10Z,13Z,19Z)-O(16,17)); PA(i-21:0/22:6(4Z,7Z,10Z,12E,16Z,19Z)-OH(14)); PA(i-21:0/22:6(4Z,7Z,10Z,13E,15E,19Z)-OH(17)); PA(i-21:0/22:6(4Z,7Z,11E,13Z,15E,19Z)-2OH(10S,17)); PA(i-21:0/22:6(4Z,8Z,10Z,13Z,16Z,19Z)-OH(7)); PA(i-21:0/22:6(5Z,7Z,10Z,13Z,16Z,19Z)-OH(4)); PA(i-21:0/22:6(5Z,8E,10Z,13Z,15E,19Z)-2OH(7S, 17S)); PA(i-21:0/5-iso PGF2VI); PA(i-21:0/6 keto-PGF1alpha)

## Gene Ontology
Component: intracellular; cell part
Function: guanyl nucleotide binding; arf gtpase activator activity; enzyme regulator activity; guanyl ribonucleotide binding; gtp binding; nucleoside-triphosphatase regulator activity; gtpase regulator activity; cation binding; small gtpase regulator activity; purine nucleotide binding; zinc ion binding; transition metal ion binding; nucleotide binding; binding; metal ion binding; ion binding
Process: regulation of purine nucleotide catabolic process; signal transduction; regulation of cellular process; regulation of arf gtpase activity; regulation of ras gtpase activity; regulation of gtpase activity; regulation of gtp catabolic process; regulation of nucleotide catabolic process; regulation of nucleotide metabolic process; regulation of nucleobase, nucleoside, nucleotide and nucleic acid metabolic process; regulation of cellular metabolic process; intracellular signal transduction; small gtpase mediated signal transduction; regulation of metabolic process; regulation of biological process; biological regulation

## References
PMID 14702039, PMID 15489334, PMID 19690332, PMID 16959974, PMID 8724849, PMID 14761976, PMID 15118108, PMID 9192850, PMID 12640130, PMID 14528310, PMID 16079295, PMID 16150119, PMID 16263930

Protein: Arf-GAP with GTPase, ANK repeat and PH domain-containing protein 2 (gene AGAP2, UniProt Q99490, HMDBP01603, locus 12q14.1); also called AGAP-2, Centaurin-gamma-1, Cnt-g1, GGAP2, GTP-binding and GTPase-activating protein 2, PIKE, Phosphatidylinositol-3-kinase enhancer (part 11 of 11)